pyridine nucleotide cycling (plants) in an organism or community that the file does not name
Subsystem of output_orthofinder_from_IAI1 (PaulineGHG/aucomana), a genome-scale metabolic model of an organism or community that the file does not name. It holds 6 reactions and 6 genes.

- NAD+ + H2O -> AMP + β-nicotinamide D-ribonucleotide + 2 H+ in the cytosol. NADH pyrophosphatase, encoded by CP000802_1_4231.
- β-nicotinamide D-ribonucleotide + H2O -> 1-(β-D ribofuranosyl)nicotinamide + phosphate in the cytosol. bifunctional UDP-sugar hydrolase and 5'-nucleotidase, encoded by CP000802_1_0557.
- nicotinamide + H2O -> ammonium + nicotinate in the cytosol. nicotinamidase/pyrazinamidase, encoded by CP000802_1_1844.
- H2O + nicotinate + ATP + 5-phospho-α-D-ribose 1-diphosphate -> β-nicotinate D-ribonucleotide + diphosphate + ADP + phosphate in the cytosol. nicotinate phosphoribosyltransferase, encoded by CP000802_1_1035.
- β-nicotinate D-ribonucleotide + ATP + H+ -> nicotinate adenine dinucleotide + diphosphate in the cytosol. nicotinic acid mononucleotide adenylyltransferase, NAD(P)-dependent, encoded by CP000802_1_0690.
- ATP + L-glutamine + nicotinate adenine dinucleotide + H2O -> H+ + L-glutamate + AMP + diphosphate + NAD+ in the cytosol. NAD synthetase, NH3/glutamine-dependent, encoded by CP000802_1_1814.

Genes: CP000802_1_1814, CP000802_1_4231, CP000802_1_0690, CP000802_1_1844, CP000802_1_1035, CP000802_1_0557